# Cardiolipin Biosynthesis CL(18:1(9Z)/22:1(13Z)/22:1(13Z)/22:1(13Z)) (SMP0081736, PW082752)

Organism: Arabidopsis thaliana
Category: Metabolic

## Steps
1. NADH + Dihydroxyacetone phosphate + Hydrogen Ion => NAD + Glycerol 3-phosphate; catalyst: Glycerol-3-phosphate dehydrogenase [NAD(+)], chloroplastic (DHAPRD)
2. Oleoyl-CoA + Glycerol 3-phosphate => Coenzyme A + LPA(18:1(9Z)/0:0); catalyst: glycerol-3-phosphate acyltransferase 1 (GPAT1)
3. LPA(18:1(9Z)/0:0) + Erucoyl-CoA => Coenzyme A + PA(18:1(9Z)/22:1(13Z)); catalyst: 1-acyl-sn-glycerol-3-phosphate acyltransferase 3 (LPAT3)
4. Transport: PA(18:1(9Z)/22:1(13Z)) [Mitochondrial Outer Membrane] => PA(18:1(9Z)/22:1(13Z)) [Mitochondrial Inner Membrane]
5. Cytidine triphosphate + PA(18:1(9Z)/22:1(13Z)) => CDP-DG(18:1(9Z)/22:1(13Z)) + Pyrophosphate; catalyst: Phosphatidate cytidylyltransferase 1 (CDS1); EC 2.7.7.41
6. CDP-DG(18:1(9Z)/22:1(13Z)) + Glycerol 3-phosphate => Cytidine monophosphate + PGP(18:1(9Z)/22:1(13Z)); catalyst: CDP-diacylglycerol--glycerol-3-phosphate 3-phosphatidyltransferase 1, chloroplastic (PGP1); EC 2.7.8.5
7. PGP(18:1(9Z)/22:1(13Z)) + Water => PG(18:1(9Z)/22:1(13Z)) + Phosphate; catalyst: Putative dual specificity protein phosphatase DSP8 (AT2G35680)
8. CDP-DG(22:1(13Z)/22:1(13Z)) + PG(18:1(9Z)/22:1(13Z)) => Cytidine monophosphate + CL(18:1(9Z)/22:1(13Z)/22:1(13Z)/22:1(13Z)); catalyst: Cardiolipin synthase (CMP-forming), mitochondrial (CLS)

## Linked pathways
Glycolysis via Dihydroxyacetone phosphate

## Proteins
Cardiolipin synthase (CMP-forming), mitochondrial (CLS, Q93YW7); Phosphatidate cytidylyltransferase 1 (CDS1, O04928); 1-acyl-sn-glycerol-3-phosphate acyltransferase 3 (LPAT3, Q9SYC8); Putative dual specificity protein phosphatase DSP8 (AT2G35680, Q9ZQP1); glycerol-3-phosphate acyltransferase 1 (GPAT1, Q9SHJ5); CDP-diacylglycerol--glycerol-3-phosphate 3-phosphatidyltransferase 1, chloroplastic (PGP1, O80952); Glycerol-3-phosphate dehydrogenase [NAD(+)] 1, chloroplastic (DHAPRD, Q9SCX9)

## Metabolites
CDP-DG(18:1(9Z)/22:1(13Z)); CDP-DG(22:1(13Z)/22:1(13Z)); CL(18:1(9Z)/22:1(13Z)/22:1(13Z)/22:1(13Z)); Coenzyme A; Cytidine monophosphate; Cytidine triphosphate; Dihydroxyacetone phosphate; Erucoyl-CoA; Glycerol 3-phosphate; Hydrogen Ion; LPA(18:1(9Z)/0:0); NAD; NADH; Oleoyl-CoA; PA(18:1(9Z)/22:1(13Z)); PG(18:1(9Z)/22:1(13Z)); PGP(18:1(9Z)/22:1(13Z)); Phosphate; Pyrophosphate; Water

## Summary
Cardiolipin (CL) is an important component of the inner mitochondrial membrane, and it is essential for the optimal function of numerous enzymes that are involved in mitochondrial energy metabolism (Wikipedia). Cardiolipin biosynthesis occurs mainly in the mitochondria. All membrane-localized enzymes are coloured dark green in the image. First, dihydroxyacetone phosphate (or glycerone phosphate) from glycolysis is used by the chloroplastic enzyme glycerol-3-phosphate dehydrogenase [NAD(+)] to synthesize sn-glycerol 3-phosphate. Second, the mitochondrial enzyme glycerol-3-phosphate acyltransferase esterifies an acyl-group to the sn-1 position of sn-glycerol 3-phosphate to form 1-acyl-sn-glycerol 3-phosphate (lysophosphatidic acid or LPA). Third, the enzyme 1-acyl-sn-glycerol-3-phosphate acyltransferase converts LPA into phosphatidic acid (PA or 1,2-diacyl-sn-glycerol 3-phosphate) by esterifying an acyl-group to the sn-2 position of the glycerol backbone. PA is then transferred to the inner mitochondrial membrane to continue cardiolipin synthesis. Fourth, magnesium-dependent phosphatidate cytidylyltransferase catalyzes the conversion of PA into CDP-diacylglycerol. Fifth, CDP-diacylglycerol--glycerol-3-phosphate 3-phosphatidyltransferase synthesizes phosphatidylglycerophosphate (PGP). Sixth, phosphatidylglycerophosphatase and protein-tyrosine phosphatase dephosphorylates PGP to form phosphatidylglycerol (PG). Last, cardiolipin synthase catalyzes the synthesis of cardiolipin by transferring a phosphatidyl group from a second CDP-diacylglycerol to PG. It requires a divalent metal cation cofactor.

## References
PMID 22409430, PMID 22303259